AGORA2 Cutibacterium acnes HL043PA1: Reactions with no subsystem
Organism: Cutibacterium acnes HL043PA1
23 reactions and 54 genes.

- ADP [cytosol] + 4 H+ [extracellular space] + phosphate [cytosol] -> ATP [cytosol] + H2O [cytosol] + 3 H+ [cytosol]. ATP synthase (four protons for one ATP) (EC 3.6.3.14), encoded by unknown gene and HMPREF9570_RS06420 and HMPREF9570_RS06425 and unknown gene and (WP_002516827.1 or HMPREF9570_RS06440) and HMPREF9570_RS06430 and unknown gene and HMPREF9570_RS06400 and HMPREF9570_RS06435.
- 2 Ferrocytochrome C + 2 H+ + 0.5 O2 -> 2 Ferricytochrome c + H2O in the cytosol. cytochrome-c oxidase (2 protons) (EC 1.9.3.1), encoded by HMPREF9570_RS01205 or HMPREF9570_RS01210 or HMPREF9570_RS01265.
- 2 Ferrocytochrome C [cytosol] + 6 H+ [cytosol] + 0.5 O2 [cytosol] -> 2 Ferricytochrome c [cytosol] + H2O [cytosol] + 4 H+ [extracellular space]. cytochrome-c oxidase (H+/e- = 2) (EC 1.9.3.1), encoded by HMPREF9570_RS01210 and HMPREF9570_RS01205 and HMPREF9570_RS01265 and unknown gene.
- 2 H+ [cytosol] + 0.5 O2 [cytosol] + Ubiquinol-8 [cytosol] -> H2O [cytosol] + 2 H+ [extracellular space] + Ubiquinone-8 [cytosol]. cytochrome oxidase bd (ubiquinol-8: 2 protons) (EC 1.10.3.14), encoded by 765072.3.1548.peg or 765072.3.1549.peg.
- 2 Fe2+ + H+ + NAD+ <-> 2 Fe3+ + NADH in the cytosol. Fe2 NAD oxidoreductase, encoded by HMPREF9570_RS10880.
- 0.0079397 10-Formyltetrahydrofolate + 0.0079397 2-Demethylmenaquinone 8 + 0.0079397 5-Methyltetrahydrofolate + 0.0079397 acyl carrier protein + 0.0018061 Peptidoglycan polymer (n subunits) + 0.0079397 Adenosylcobalamin + 0.0018061 Anteisoheptadecanoyllipoteichoic acid (n=24), linked, unsubstituted + 0.0018061 Anteisoheptadecanoyllipoteichoic acid (n=24), linked, N-acetyl-D-glucosamine + 0.0018061 Anteisoheptadecanoyllipoteichoic acid (n=24), linked, D-alanine substituted + 0.0018061 Anteisoheptadecanoyllipoteichoic acid (n=24), linked, glucose substituted + 0.26756 L-alanine + 0.0079397 S-Adenosyl-L-methionine + 0.1934 L-arginine + 0.14833 L-asparagine + 0.14833 L-aspartate + 41.2914 ATP + 0.0079397 calcium(2+) + 0.0079397 Chloride + 0.0085871 cardiolipin (tetraoctadecanoyl, n-C18:0) + 0.0085871 cardiolipin (14-methyl-hexadecanoyl, anteiso-C17) + 0.0085871 cardiolipin (15-methyl-hexadecanoyl, iso-C17) + 0.0079397 CoA + 0.0079397 Co2+ + 0.026124 CTP + 0.0079397 Cu2+ + 0.056954 L-cysteine + 0.010694 dATP + 0.016176 dCTP + 0.016176 dGTP + DNA replication + 0.010694 dTTP + 0.0079397 FAD + 0.0079397 Fe2+ + 0.0079397 Fe3+ + 0.261 L-glutamine + 0.261 L-glutamate + 0.40933 Glycine + 0.0018061 glycerol teichoic acid (n=45), linked, unsubstituted + 0.0018061 glycerol teichoic acid (n=45), linked, D-ala substituted + 0.0018061 glycerol teichoic acid (n=45), linked, glucose substituted + 0.0079397 Reduced glutathione + 0.042403 GTP + 41.257 H+ + 0.081948 L-histidine + 0.0018061 Isoheptadecanoyllipoteichoic acid (n=24), linked, unsubstituted + 0.0018061 Isoheptadecanoyllipoteichoic acid (n=24), linked, N-acetyl-D-glucosamine + 0.0018061 Isoheptadecanoyllipoteichoic acid (n=24), linked, D-alanine substituted + 0.0018061 Isoheptadecanoyllipoteichoic acid (n=24), linked, glucose substituted + 0.27043 L-isoleucine + 0.0079397 potassium + 0.34746 L-leucine + 0.3237 L-lysine + 0.1135 L-methionine + 0.0079397 magnesium + 0.0079397 Mn2+ + 0.0079397 Menaquinone 8 + 0.0079397 NAD+ + 0.0079397 NADP+ + 0.0085871 phosphatidylethanolamine (dioctadecanoyl, n-C18:0) + 0.0085871 Phosphatidylethanolamine (14-methyl-hexadecanoyl, anteiso-C17) + 0.0085871 Phosphatidylethanolamine (15-methyl-hexadecanoyl, iso-C17) + 0.0085871 Phosphatidylglycerol (dioctadecanoyl, n-C18:0) + 0.0085871 Phosphatidylglycerol (14-methyl-hexadecanoyl, anteiso-C17) + 0.0085871 Phosphatidylglycerol (15-methyl-hexadecanoyl, iso-C17) + 0.17619 L-phenylalanine + 0.0079397 Protoheme + 0.16103 L-proline + Protein biosynthesis + 0.0079397 Putrescine + 0.0079397 Pyridoxal 5-phosphate + 0.0079397 Ubiquinone-8 + 0.0079397 Riboflavin + RNA transcription + 0.21675 L-serine + 0.0079397 Siroheme + 0.0079397 sulfate + 0.0079397 Spermidine + 0.0018061 Stearoyllipoteichoic acid (n=24), linked, unsubstituted + 0.0018061 Stearoyllipoteichoic acid (n=24), linked, N-acetyl-D-glucosamine + 0.0018061 Stearoyllipoteichoic acid (n=24), linked, D-alanine substituted + 0.0018061 Stearoyllipoteichoic acid (n=24), linked, glucose substituted + 0.0018061 minor teichoic acid (acetylgalactosamine glucose phosphate, n=30) + 0.0079397 5,6,7,8-Tetrahydrofolate + 0.0079397 Thiamine diphosphate + 0.18684 L-threonine + 0.054496 L-tryptophan + 0.11104 L-tyrosine + 0.0018061 Undecaprenyl diphosphate + 0.001806 UDP-D-glucuronate + 0.028225 UTP + 0.30772 L-valine + 0.0079397 Zinc -> 0.0072242 Peptidoglycan polymer (n-1 subunits) + 41.257 ADP + 0.0079397 apoprotein + Produced biomass + 0.0079397 Cobinamide + 0.0079397 5,6-Dimethylbenzimidazole + 45.354 H2O + 41.2491 phosphate + 0.18489 Diphosphate in the cytosol. bio1, no gene assigned.
- H+ + NADH + Riboflavin -> NAD+ + Reduced riboflavin in the cytosol. flavin reductase (NAD) (EC 1.5.1.36, 1.5.1.41), encoded by HMPREF9570_RS01690.
- Hydrogen [cytosol] + 2 H+ [cytosol] + Ubiquinone-8 [cytosol] -> 2 H+ [extracellular space] + Ubiquinol-8 [cytosol]. hydrogenase (ubiquinone-8: 2 protons) (EC 1.12.99.6), encoded by unknown genes and HMPREF9570_RS04315 and unknown genes.
- H+ + NADH + Ubiquinone-8 -> NAD+ + Ubiquinol-8 in the cytosol. NADH dehydrogenase (ubiquinone-8 ) (EC 1.6.5.3), encoded by WP_002520583.1 or WP_002517111.1 or WP_002516075.1 or HMPREF9570_RS09030 or WP_002516088.1 or WP_002515932.1.
- 4.5 H+ [cytosol] + NADH [cytosol] + Ubiquinone-8 [cytosol] -> 3.5 H+ [extracellular space] + NAD+ [cytosol] + Ubiquinol-8 [cytosol]. NADH dehydrogenase (ubiquinone-8 & 3.5 protons) (EC 1.6.5.3), encoded by HMPREF9570_RS03655 and HMPREF9570_RS03590 and HMPREF9570_RS03605 and HMPREF9570_RS03595 and HMPREF9570_RS03620 and HMPREF9570_RS03600 and (HMPREF9570_RS03830 or HMPREF9570_RS03645) and HMPREF9570_RS03610 and HMPREF9570_RS03635 and (HMPREF9570_RS03640 or HMPREF9570_RS04785) and HMPREF9570_RS03625 and (HMPREF9570_RS03825 or HMPREF9570_RS03615) and (HMPREF9570_RS03650 or HMPREF9570_RS03835) and HMPREF9570_RS03630.
- 2 H+ [cytosol] + Nitrate [cytosol] + Ubiquinol-8 [cytosol] -> H2O [cytosol] + 2 H+ [extracellular space] + Nitrite [cytosol] + Ubiquinone-8 [cytosol]. Nitrate reductase (Ubiquinol-8) (EC 1.7.99.4), encoded by 765072.3.1210_1.peg or 765072.3.1211_2.peg or 765072.3.1212_4.peg or 765072.3.1213_3.peg.
- Glycerol 3-phosphate + Chinone <-> Dihydroxyacetone phosphate + Hydroquinone in the cytosol. sn-glycerol 3-phosphate:quinone oxidoreductase, encoded by WP_002516474.1.
- 4 H+ [cytosol] + Menaquinol 8 [cytosol] + 0.5 O2 [cytosol] -> H2O [cytosol] + 4 H+ [extracellular space] + Menaquinone 8 [cytosol]. Cytochrome oxidase, proton pump (Menaquinol) (EC 1.10.3.12), encoded by 765072.3.2200_7.peg or 765072.3.2211_8.peg or 765072.3.2212_6.peg or 765072.3.2213_5.peg.
- H+ + Menaquinone 8 + NADH -> Menaquinol 8 + NAD+ in the cytosol. NADH dehydrogenase (menaquinone-8 & 0 protons) (EC 1.6.5.3), encoded by WP_002520583.1 or WP_002517111.1 or HMPREF9570_RS09030 or WP_002516075.1 or WP_002515932.1 or WP_002516088.1.
- 2 H+ [cytosol] + Menaquinol 8 [cytosol] + 0.5 O2 [cytosol] -> H2O [cytosol] + 2 H+ [extracellular space] + Menaquinone 8 [cytosol]. cytochrome oxidase bd (menaquinol-8: 2 protons) (EC 1.10.3.12), encoded by 765072.3.1548.peg or 765072.3.1549.peg.
- Dimethyl sulfoxide + Menaquinol 8 -> Dimethyl sulfide + H2O + Menaquinone 8 in the cytosol. Dimethyl sulfoxide reductase (Menaquinol 8) (EC 1.8.5.3), encoded by HMPREF9570_RS05895 and HMPREF9570_RS05900 and HMPREF9570_RS05890.
- Dimethyl sulfoxide [extracellular space] + Menaquinol 8 [cytosol] -> Dimethyl sulfide [extracellular space] + H2O [extracellular space] + Menaquinone 8 [cytosol]. Dimethyl sulfoxide reductase (Menaquinol), encoded by 765072.3.1203_13.peg or 765072.3.1204_17.peg or 765072.3.1205_18.peg.
- 2 H+ [cytosol] + Menaquinol 8 [cytosol] + Nitrate [cytosol] -> H2O [cytosol] + 2 H+ [extracellular space] + Menaquinone 8 [cytosol] + Nitrite [cytosol]. Nitrate reductase (Menaquinol-8) (EC 1.7.99.4), encoded by 765072.3.1210_1.peg or 765072.3.1211_2.peg or 765072.3.1212_4.peg or 765072.3.1213_3.peg.
- H+ + Menaquinol 8 + Trimethylamine N-oxide -> H2O + Menaquinone 8 + trimethylamine in the cytosol. Trimethylamine N-oxide reductase (menaquinol 8) (EC 1.6.6.9), encoded by HMPREF9570_RS05895 and HMPREF9570_RS05900 and HMPREF9570_RS05890.
- 2-Demethylmenaquinol 8 + Dimethyl sulfoxide -> 2-Demethylmenaquinone 8 + Dimethyl sulfide + H2O in the cytosol. Dimethyl sulfoxide reductase (Demethylmenaquinol 8) (EC 1.8.5.3), encoded by HMPREF9570_RS05900 and HMPREF9570_RS05895 and HMPREF9570_RS05890.
- 2-Demethylmenaquinone 8 + H+ + NADH -> 2-Demethylmenaquinol 8 + NAD+ in the cytosol. NADH dehydrogenase (demethylmenaquinone-8 & 0 protons) (EC 1.6.5.3), encoded by WP_002517111.1 or WP_002520583.1 or HMPREF9570_RS09030 or WP_002516075.1 or WP_002515932.1 or WP_002516088.1.
- 2-Demethylmenaquinol 8 [cytosol] + Dimethyl sulfoxide [extracellular space] -> 2-Demethylmenaquinone 8 [cytosol] + Dimethyl sulfide [extracellular space] + H2O [extracellular space]. Dimethyl sulfoxide reductase (2-demethylmenaquinone), encoded by 765072.3.1203_13.peg or 765072.3.1204_17.peg or 765072.3.1205_18.peg.
- 2-Demethylmenaquinol 8 + H+ + Trimethylamine N-oxide -> 2-Demethylmenaquinone 8 + H2O + trimethylamine in the cytosol. Trimethylamine N-oxide reductase (demethylmenaquinol 8) (EC 1.6.6.9), encoded by HMPREF9570_RS05895 and HMPREF9570_RS05900 and HMPREF9570_RS05890.

Genes: HMPREF9570_RS06420, HMPREF9570_RS06425, WP_002516827.1, HMPREF9570_RS06440, HMPREF9570_RS06430, HMPREF9570_RS06400, HMPREF9570_RS06435, HMPREF9570_RS01205, HMPREF9570_RS01210, HMPREF9570_RS01265, 765072.3.2200_7.peg, 765072.3.2211_8.peg, 765072.3.2212_6.peg, 765072.3.2213_5.peg, 765072.3.1548.peg, 765072.3.1549.peg, HMPREF9570_RS05895, HMPREF9570_RS05900, HMPREF9570_RS05890, 765072.3.1203_13.peg, 765072.3.1204_17.peg, 765072.3.1205_18.peg, HMPREF9570_RS10880, HMPREF9570_RS01690, HMPREF9570_RS04315, WP_002520583.1, WP_002517111.1, HMPREF9570_RS09030, WP_002516075.1, WP_002515932.1, WP_002516088.1, HMPREF9570_RS03655, HMPREF9570_RS03590, HMPREF9570_RS03605, HMPREF9570_RS03595, HMPREF9570_RS03620, HMPREF9570_RS03600, HMPREF9570_RS03830, HMPREF9570_RS03645, HMPREF9570_RS03610, HMPREF9570_RS03635, HMPREF9570_RS03640, HMPREF9570_RS04785, HMPREF9570_RS03625, HMPREF9570_RS03825, HMPREF9570_RS03615, HMPREF9570_RS03650, HMPREF9570_RS03835, HMPREF9570_RS03630, 765072.3.1210_1.peg, 765072.3.1211_2.peg, 765072.3.1212_4.peg, 765072.3.1213_3.peg, WP_002516474.1